# Cardiolipin Biosynthesis CL(14:0/22:5(7Z,10Z,13Z,16Z,19Z)/14:0/18:4(6Z,9Z,12Z,15Z)) (SMP0221142)

Organism: Homo sapiens
Category: Metabolite Pathway / Metabolic

## Description
Cardiolipin (CL) is an important component of the inner mitochondrial membrane where it constitutes about 20% of the total lipid composition. It is essential for the optimal function of numerous enzymes that are involved in mitochondrial energy metabolism (Wikipedia). Cardiolipin biosynthesis occurs mainly in the mitochondria, but there also exists an alternative synthesis route for CDP-diacylglycerol that takes place in the endoplasmic reticulum. This second route may supplement this pathway. All membrane-localized enzymes are coloured dark green in the image. First, dihydroxyacetone phosphate (or glycerone phosphate) from glycolysis is used by the cytosolic enzyme glycerol-3-phosphate dehydrogenase [NAD(+)] to synthesize sn-glycerol 3-phosphate. Second, the mitochondrial outer membrane enzyme glycerol-3-phosphate acyltransferase esterifies an acyl-group to the sn-1 position of sn-glycerol 3-phosphate to form 1-acyl-sn-glycerol 3-phosphate (lysophosphatidic acid or LPA). Third, the enzyme 1-acyl-sn-glycerol-3-phosphate acyltransferase converts LPA into phosphatidic acid (PA or 1,2-diacyl-sn-glycerol 3-phosphate) by esterifying an acyl-group to the sn-2 position of the glycerol backbone. PA is then transferred to the inner mitochondrial membrane to continue cardiolipin synthesis. Fourth, magnesium-dependent phosphatidate cytidylyltransferase catalyzes the conversion of PA into CDP-diacylglycerol. Fifth, CDP-diacylglycerol--glycerol-3-phosphate 3-phosphatidyltransferase synthesizes phosphatidylglycerophosphate (PGP). Sixth, phosphatidylglycerophosphatase and protein-tyrosine phosphatase dephosphorylates PGP to form phosphatidylglycerol (PG). Last, cardiolipin synthase catalyzes the synthesis of cardiolipin by transferring a phosphatidyl group from a second CDP-diacylglycerol to PG. It requires a divalent metal cation cofactor.

## Reactions among these elements
1. Dihydroxyacetone phosphate + NADH => Glycerol 3-phosphate + NAD; enzyme: Glycerol-3-phosphate dehydrogenase [NAD(+)], cytoplasmic (GPD1)
2. CDP-DG(14:0/18:1(9Z)) + Glycerol 3-phosphate => PGP(14:0/18:1(9Z)) + Cytidine monophosphate; enzyme: CDP-diacylglycerol--glycerol-3-phosphate 3-phosphatidyltransferase, mitochondrial
3. Tetradecanoyl-CoA  + Glycerol 3-phosphate => Coenzyme A + LysoPA(14:0/0:0); enzyme: Glycerol-3-phosphate acyltransferase (GPAM), glycerol-3-phosphate acyltransferase
4. LysoPA(14:0/0:0) + Oleoyl-CoA => Coenzyme A + PA(14:0/18:1(9Z)); enzyme: 1-Acyl-sn-glycerol-3-phosphate acyltransferase epsilon

## Proteins
Glycerol-3-phosphate dehydrogenase [NAD(+)], cytoplasmic (GPD1, P21695); 1-Acyl-sn-glycerol-3-phosphate acyltransferase epsilon (AGPAT5, Q9NUQ2); Phosphatidate cytidylyltransferase 2 (CDS2, O95674); CDP-diacylglycerol--glycerol-3-phosphate 3-phosphatidyltransferase, mitochondrial (PGS1, Q32NB8); Phosphatidylglycerophosphatase and protein-tyrosine phosphatase 1 (PTPMT1, Q8WUK0); Cardiolipin synthase (CRLS1, Q9UJA2); Glycerol-3-phosphate acyltransferase

## Genes in the diagram
GPAM

## Metabolites
CDP-DG(14:0/18:1(9Z)); Coenzyme A; Cytidine monophosphate; Cytidine triphosphate; Dihydroxyacetone phosphate; Glycerol 3-phosphate; Hydrogen Ion; LysoPA(14:0/0:0); NAD; NADH; Oleoyl-CoA; PA(14:0/18:1(9Z)); PG(16:0/16:0); PGP(14:0/18:1(9Z)); Phosphate; Pyrophosphate; Tetradecanoyl-CoA ; Water

## References
PMID 16678169, PMID 21173190, PMID 22409430, PMID 18238778, PMID 16460752, PMID 24549054, PMID 7772607, PMID 14702039, PMID 17974005